A KEGG organism pathway
Organism: Dactylosporangium aurantiacum (Prokaryotes > Bacteria > Actinomycetota > Dactylosporangium)
Genes are placed on KEGG's reference pathway by orthology. The organism may not use every step.

Reaction sequence 1:
1) UMP <=> UDP. ATP + UMP <=> ADP + UDP (R00158, EC 2.7.4.22). Catalysed by uridylate kinase: Daura_07845.
2) UDP <=> UTP. ATP + UDP <=> ADP + UTP (R00156, EC 2.7.4.6). Catalysed by nucleoside-diphosphate kinase: ndk (Daura_45835).
3) UTP => CTP. ATP + UTP + Ammonia <=> ADP + Orthophosphate + CTP (R00571, EC 6.3.4.2). Catalysed by CTP synthase: Daura_40230. Alternatively: ATP + UTP + L-Glutamine + H2O <=> ADP + Orthophosphate + CTP + L-Glutamate (R00573, EC 6.3.4.2). Catalysed by CTP synthase: Daura_40230.
4) CTP <=> CDP. ATP + CDP <=> ADP + CTP (R00570, EC 2.7.4.6). Catalysed by nucleoside-diphosphate kinase: ndk.

Reaction sequence 2 (genes listed for only part of it):
1) AMP => IMP. Reaction R00181. No gene is listed for this step.
2) IMP => Inosine. IMP + H2O <=> Inosine + Orthophosphate (R01126, EC 3.1.3.5). Catalysed by 5'-nucleotidase: Daura_05450; 5'-nucleotidase: Daura_09910; 5'/3'-nucleotidase: Daura_08365.
3) From the substrate of step 1: AMP => Adenosine. AMP + H2O <=> Adenosine + Orthophosphate (R00183, EC 3.1.3.5). Catalysed by 5'-nucleotidase: Daura_05450; 5'-nucleotidase: Daura_09910; 5'/3'-nucleotidase: Daura_08365.
4) Adenosine => Inosine. Adenosine + H2O <=> Inosine + Ammonia (R01560, EC 3.5.4.4). Catalysed by adenosine deaminase: Daura_04415.
5) Inosine <=> Hypoxanthine. Inosine + Orthophosphate <=> Hypoxanthine + alpha-D-Ribose 1-phosphate (R01863, EC 2.4.2.1). Catalysed by purine-nucleoside phosphorylase: deoD (Daura_49345).
6) Hypoxanthine => Xanthine. Hypoxanthine + NAD+ + H2O <=> Xanthine + NADH + H+ (R01768, EC 1.17.1.4). Catalysed by xanthine dehydrogenase YagR molybdenum-binding subunit: Daura_41620; xanthine dehydrogenase YagS FAD-binding subunit: Daura_41615; xanthine dehydrogenase YagT iron-sulfur-binding subunit: Daura_41610.
7) Xanthine => Urate. Xanthine + NAD+ + H2O <=> Urate + NADH + H+ (R02103, EC 1.17.1.4). Catalysed by xanthine dehydrogenase YagR molybdenum-binding subunit: Daura_41620; xanthine dehydrogenase YagS FAD-binding subunit: Daura_41615; xanthine dehydrogenase YagT iron-sulfur-binding subunit: Daura_41610.

Reaction sequence 3:
1) IMP => N6-(1,2-Dicarboxyethyl)-AMP. GTP + IMP + L-Aspartate <=> GDP + Orthophosphate + N6-(1,2-Dicarboxyethyl)-AMP (R01135, EC 6.3.4.4). Catalysed by adenylosuccinate synthase: Daura_12175, Daura_50975.
2) N6-(1,2-Dicarboxyethyl)-AMP => AMP. N6-(1,2-Dicarboxyethyl)-AMP <=> Fumarate + AMP (R01083, EC 4.3.2.2). Catalysed by adenylosuccinate lyase: purB (Daura_28585), Daura_28740, Daura_49845.
3) AMP <=> ADP. ATP + AMP <=> 2 ADP (R00127, EC 2.7.4.3). Catalysed by adenylate kinase: Daura_17285, Daura_26005, Daura_27880, Daura_47975.
4) ADP <=> ATP. ATP + NDP <=> ADP + Nucleoside triphosphate (R00331, EC 2.7.4.6). Catalysed by nucleoside-diphosphate kinase: ndk.

Reaction sequence 4:
1) ADP => dADP. dADP + Thioredoxin disulfide + H2O <=> Thioredoxin + ADP (R02017, EC 1.17.4.1). Catalysed by ribonucleoside-diphosphate reductase alpha chain: Daura_08425.
2) dADP <=> dATP. ATP + dADP <=> ADP + dATP (R01137, EC 2.7.4.6). Catalysed by nucleoside-diphosphate kinase: ndk.
3) New starting compound: GDP => dGDP. dGDP + Thioredoxin disulfide + H2O <=> GDP + Thioredoxin (R02019, EC 1.17.4.1). Catalysed by ribonucleoside-diphosphate reductase alpha chain: Daura_08425.
4) dGDP <=> dGTP. ATP + dGDP <=> ADP + dGTP (R01857, EC 2.7.4.6). Catalysed by nucleoside-diphosphate kinase: ndk.
5) New starting compound: CDP => dCDP. dCDP + Thioredoxin disulfide + H2O <=> Thioredoxin + CDP (R02024, EC 1.17.4.1). Catalysed by ribonucleoside-diphosphate reductase alpha chain: Daura_08425.
6) dCDP <=> dCTP. ATP + dCDP <=> ADP + dCTP (R02326, EC 2.7.4.6). Catalysed by nucleoside-diphosphate kinase: ndk.
7) New starting compound: UDP <=> dUDP. dUDP + Thioredoxin disulfide + H2O <=> Thioredoxin + UDP (R02018, EC 1.17.4.1). Catalysed by ribonucleoside-diphosphate reductase alpha chain: Daura_08425.
8) dUDP <=> dUTP. ATP + dUDP <=> ADP + dUTP (R02331, EC 2.7.4.6). Catalysed by nucleoside-diphosphate kinase: ndk.

Reaction sequence 5 (genes listed for only part of it):
1) UDP <=> dUDP. Reaction R02018 (Daura_08425), as in step 7 of reaction sequence 4.
2) dUDP <=> dUTP. Reaction R02331 (ndk), as in step 8 of reaction sequence 4.
3) dUTP => dUMP. dUTP + H2O <=> dUMP + Diphosphate (R02100, EC 3.6.1.23). Catalysed by dUTP diphosphatase: dut (Daura_08645).
4) dUMP => dTMP. dUMP + 5,10-Methylenetetrahydrofolate <=> Dihydrofolate + dTMP (R02101, EC 2.1.1.45). Catalysed by thymidylate synthase: Daura_03885. Alternatively: 5,10-Methylenetetrahydrofolate + dUMP + NADPH + H+ <=> Tetrahydrofolate + dTMP + NADP+ (R06613, EC 2.1.1.148). Catalysed by thymidylate synthase (FAD): Daura_08130.
5) dTMP => dTDP. Reaction R02094. No gene is listed for this step.
6) dTDP <=> dTTP. ATP + dTDP <=> ADP + dTTP (R02093, EC 2.7.4.6). Catalysed by nucleoside-diphosphate kinase: ndk.

Reaction sequence 6 (genes listed for only part of it):
1) IMP => Xanthosine 5'-phosphate. IMP + NAD+ + H2O <=> Xanthosine 5'-phosphate + NADH + H+ (R01130, EC 1.1.1.205). Catalysed by IMP dehydrogenase: Daura_39330, Daura_47740, guaB (Daura_47745).
2) Xanthosine 5'-phosphate => GMP. ATP + Xanthosine 5'-phosphate + Ammonia <=> AMP + Diphosphate + GMP (R01230, EC 6.3.5.2). Catalysed by GMP synthase (glutamine-hydrolysing): guaA (Daura_47710). Alternatively: ATP + Xanthosine 5'-phosphate + L-Glutamine + H2O <=> AMP + Diphosphate + GMP + L-Glutamate (R01231, EC 6.3.5.2). Catalysed by GMP synthase (glutamine-hydrolysing): guaA.
3) GMP <=> GDP. Reaction R00332. No gene is listed for this step.
4) GDP <=> GTP. ATP + GDP <=> ADP + GTP (R00330, EC 2.7.4.6). Catalysed by nucleoside-diphosphate kinase: ndk.

Reaction sequence 7 (genes listed for only part of it):
1) GMP => Guanosine. GMP + H2O <=> Guanosine + Orthophosphate (R01227, EC 3.1.3.5). Catalysed by 5'-nucleotidase: Daura_05450; 5'-nucleotidase: Daura_09910; 5'/3'-nucleotidase: Daura_08365.
2) Guanosine <=> Guanine. Guanosine + Orthophosphate <=> Guanine + alpha-D-Ribose 1-phosphate (R02147, EC 2.4.2.1). Catalysed by purine-nucleoside phosphorylase: deoD.
3) Guanine => Xanthine. Reaction R01676. No gene is listed for this step.
4) Xanthine => Urate. Reaction R02103 (Daura_41620, Daura_41615, Daura_41610), as in step 7 of reaction sequence 2.

Further reactions:
Adenine <=> AMP. AMP + Diphosphate <=> Adenine + 5-Phospho-alpha-D-ribose 1-diphosphate (R00190, EC 2.4.2.7). Catalysed by adenine phosphoribosyltransferase: Daura_35750, Daura_40880.
Hypoxanthine => IMP. IMP + Diphosphate <=> Hypoxanthine + 5-Phospho-alpha-D-ribose 1-diphosphate (R01132, EC 2.4.2.8). Catalysed by hypoxanthine phosphoribosyltransferase: hpt (Daura_02710).
GMP => IMP. IMP + Ammonia + NADP+ <=> GMP + NADPH + H+ (R01134, EC 1.7.1.7). Catalysed by GMP reductase: Daura_50885.
dGTP => Deoxyguanosine. dGTP + H2O <=> Deoxyguanosine + Triphosphate (R01856, EC 3.1.5.1). Catalysed by dGTPase: dgt (Daura_08845), Daura_44525.
dGMP => Deoxyguanosine. dGMP + H2O <=> Deoxyguanosine + Orthophosphate (R01968, EC 3.1.3.5). Catalysed by 5'-nucleotidase: Daura_05450; 5'-nucleotidase: Daura_09910; 5'/3'-nucleotidase: Daura_08365.
Deoxyguanosine <=> Guanine. Deoxyguanosine + Orthophosphate <=> Guanine + 2-Deoxy-D-ribose 1-phosphate (R01969, EC 2.4.2.1). Catalysed by purine-nucleoside phosphorylase: deoD.
Guanine => GMP. GMP + Diphosphate <=> Guanine + 5-Phospho-alpha-D-ribose 1-diphosphate (R01229, EC 2.4.2.8). Catalysed by hypoxanthine phosphoribosyltransferase: hpt.
Uracil => UMP. UMP + Diphosphate <=> Uracil + 5-Phospho-alpha-D-ribose 1-diphosphate (R00966, EC 2.4.2.9). Catalysed by uracil phosphoribosyltransferase: upp (Daura_04465); pyrimidine operon attenuation protein / uracil phosphoribosyltransferase: pyrR (Daura_40760).
UMP => Uridine. UMP + H2O <=> Uridine + Orthophosphate (R00963, EC 3.1.3.5). Catalysed by 5'-nucleotidase: Daura_05450; 5'-nucleotidase: Daura_09910; 5'/3'-nucleotidase: Daura_08365.
CMP => Cytidine. CMP + H2O <=> Cytidine + Orthophosphate (R00511, EC 3.1.3.5). Catalysed by 5'-nucleotidase: Daura_05450; 5'-nucleotidase: Daura_09910; 5'/3'-nucleotidase: Daura_08365.
CMP <=> CDP. ATP + CMP <=> ADP + CDP (R00512, EC 2.7.4.25). Catalysed by CMP/dCMP kinase: Daura_40090.
Cytidine => Uridine. Cytidine + H2O <=> Uridine + Ammonia (R01878, EC 3.5.4.5). Catalysed by cytidine deaminase: Daura_04390.
dUMP => Deoxyuridine. dUMP + H2O <=> Deoxyuridine + Orthophosphate (R02102, EC 3.1.3.5). Catalysed by 5'-nucleotidase: Daura_05450; 5'-nucleotidase: Daura_09910; 5'/3'-nucleotidase: Daura_08365.
Deoxyuridine => dUMP. ATP + Deoxyuridine <=> ADP + dUMP (R02099, EC 2.7.1.21). Catalysed by thymidine kinase: Daura_26680.
dCMP => Deoxycytidine. dCMP + H2O <=> Deoxycytidine + Orthophosphate (R01664, EC 3.1.3.5). Catalysed by 5'-nucleotidase: Daura_05450; 5'-nucleotidase: Daura_09910; 5'/3'-nucleotidase: Daura_08365.
dCMP <=> dCDP. ATP + dCMP <=> ADP + dCDP (R01665, EC 2.7.4.25). Catalysed by CMP/dCMP kinase: Daura_40090.
Deoxycytidine => Deoxyuridine. Deoxycytidine + H2O <=> Deoxyuridine + Ammonia (R02485, EC 3.5.4.5). Catalysed by cytidine deaminase: Daura_04390.
dCTP => dUTP. dCTP + H2O <=> dUTP + Ammonia (R02325, EC 3.5.4.13). Catalysed by dCTP deaminase: Daura_00380.
dTMP => Thymidine. dTMP + H2O <=> Thymidine + Orthophosphate (R01569, EC 3.1.3.5). Catalysed by 5'-nucleotidase: Daura_05450; 5'-nucleotidase: Daura_09910; 5'/3'-nucleotidase: Daura_08365.
Thymidine => dTMP. ATP + Thymidine <=> ADP + dTMP (R01567, EC 2.7.1.21). Catalysed by thymidine kinase: Daura_26680.
Thymidine <=> Thymine. Thymidine + Orthophosphate <=> Thymine + 2-Deoxy-D-ribose 1-phosphate (R01570, EC 2.4.2.4). Catalysed by thymidine phosphorylase: Daura_04395.
dTTP => dTMP. dTTP + H2O <=> dTMP + Diphosphate (R11323, EC 3.6.1.-). Catalysed by nucleoside triphosphate pyrophosphatase: maf (Daura_04600).
Adenosine <=> AMP. ATP + Adenosine <=> ADP + AMP (R00185, EC 2.7.1.20). Catalysed by adenosine kinase: Daura_43240.
Adenosine <=> Adenine. Adenosine + Orthophosphate <=> Adenine + alpha-D-Ribose 1-phosphate (R01561, EC 2.4.2.1). Catalysed by purine-nucleoside phosphorylase: deoD.
Xanthine => Xanthosine 5'-phosphate. Xanthosine 5'-phosphate + Diphosphate <=> Xanthine + 5-Phospho-alpha-D-ribose 1-diphosphate (R02142, EC 2.4.2.8). Catalysed by hypoxanthine phosphoribosyltransferase: hpt.
Xanthosine 5'-phosphate => Xanthosine. Xanthosine 5'-phosphate + H2O <=> Xanthosine + Orthophosphate (R02719, EC 3.1.3.5). Catalysed by 5'-nucleotidase: Daura_05450; 5'-nucleotidase: Daura_09910; 5'/3'-nucleotidase: Daura_08365.
Xanthosine <=> Xanthine. Xanthosine + Orthophosphate <=> Xanthine + alpha-D-Ribose 1-phosphate (R02297, EC 2.4.2.1). Catalysed by purine-nucleoside phosphorylase: deoD.
UTP => UMP. UTP + H2O <=> UMP + Diphosphate (R00662, EC 3.6.1.-). Catalysed by nucleoside triphosphate pyrophosphatase: maf.
CTP => CMP. CTP + H2O <=> CMP + Diphosphate (R00515, EC 3.6.1.-). Catalysed by nucleoside triphosphate pyrophosphatase: maf.
XTP => Xanthosine 5'-phosphate. XTP + H2O <=> Xanthosine 5'-phosphate + Diphosphate (R02720, EC 3.6.1.66). Catalysed by XTP/dITP diphosphohydrolase: rdgB (Daura_46185).
dIDP <=> dITP. ATP + dIDP <=> ADP + dITP (R03530, EC 2.7.4.6). Catalysed by nucleoside-diphosphate kinase: ndk.
dITP => 2'-Deoxyinosine 5'-phosphate. dITP + H2O <=> 2'-Deoxyinosine 5'-phosphate + Diphosphate (R03531, EC 3.6.1.66). Catalysed by XTP/dITP diphosphohydrolase: rdgB.
2'-Deoxyinosine 5'-phosphate => Deoxyinosine. 2'-Deoxyinosine 5'-phosphate + H2O <=> Deoxyinosine + Orthophosphate (R12958, EC 3.1.3.5). Catalysed by 5'-nucleotidase: Daura_05450; 5'-nucleotidase: Daura_09910; 5'/3'-nucleotidase: Daura_08365.
Deoxyinosine <=> Hypoxanthine. Deoxyinosine + Orthophosphate <=> Hypoxanthine + 2-Deoxy-D-ribose 1-phosphate (R02748, EC 2.4.2.1). Catalysed by purine-nucleoside phosphorylase: deoD.
IDP <=> ITP. ATP + IDP <=> ADP + ITP (R00722, EC 2.7.4.6). Catalysed by nucleoside-diphosphate kinase: ndk.
dAMP <=> dADP. ATP + dAMP <=> ADP + dADP (R01547, EC 2.7.4.3). Catalysed by adenylate kinase: Daura_17285, Daura_26005, Daura_27880, Daura_47975.
dAMP => Deoxyadenosine. dAMP + H2O <=> Deoxyadenosine + Orthophosphate (R02088, EC 3.1.3.5). Catalysed by 5'-nucleotidase: Daura_05450; 5'-nucleotidase: Daura_09910; 5'/3'-nucleotidase: Daura_08365.
Deoxyadenosine => Deoxyinosine. Deoxyadenosine + H2O <=> Deoxyinosine + Ammonia (R02556, EC 3.5.4.4). Catalysed by adenosine deaminase: Daura_04415.
Deoxyadenosine <=> Adenine. Deoxyadenosine + Orthophosphate <=> Adenine + 2-Deoxy-D-ribose 1-phosphate (R02557, EC 2.4.2.1). Catalysed by purine-nucleoside phosphorylase: deoD.

The pathway described above: Nucleotide metabolism - Dactylosporangium aurantiacum
KEGG pathway daur01232
Class: Pathway map

Modules complete in this genome:
Adenine ribonucleotide biosynthesis, IMP => ADP,ATP (M00049)
Pyrimidine ribonucleotide biosynthesis, UMP => UDP/UTP,CDP/CTP (M00052)
Adenine ribonucleotide degradation, AMP => Urate (M00958)
